Lactobacillus delbrueckii subsp. delbrueckii DSM 20074 = JCM 1012 (Tjmoutinho/Lactobacillus): Glutathione metabolism
Organism: Lactobacillus delbrueckii subsp. delbrueckii DSM 20074 = JCM 1012
3 reactions and 3 genes.
The model file names no subsystems; reactions are grouped by the subsystem or pathway that their identifiers have in BiGG, VMH, KEGG or MetaCyc, so a group may be only a fragment of its pathway.

1. L-cysteinylglycine dipeptidase (rxn00650_c), EC 3.4.11.1, 3.4.11.2, 3.4.11.23
   H2O + Cys-Gly <-> Glycine + L-Cysteine  (cytosol)
   Genes: 1423823_._4_._peg_._75 or 1423823_._4_._peg_._868

2. glutathione gamma-glutamylaminopeptidase (rxn00350_c), EC 2.3.2.2, 3.4.19.13
   L-Glutamate + Cys-Gly -> H2O + GSH  (cytosol)

3. Thiosulfate:thiol sulfurtransferase (rxn06060_c), EC 2.8.1.3
   2 GSH + H2S2O3 <-> H+ + Sulfite + Oxidized glutathione + H2S  (cytosol)
   Genes: 1423823_._4_._peg_._263

Genes: 1423823_._4_._peg_._75, 1423823_._4_._peg_._868, 1423823_._4_._peg_._263